Tryptophan metabolism - Salmonella bongori serovar 48:z41:--
KEGG pathway sbv00380
Organism: Salmonella bongori serovar 48:z41:-- (Prokaryotes > Bacteria > Enterobacteria > Salmonella)
Projected from a reference pathway through KEGG orthologs, so not all of it need apply to this organism.
Class: Metabolism > Amino acid metabolism

[Reactions]
- 3-Hydroxyanthranilate => Cinnavalininate. 2 3-Hydroxyanthranilate + 4 Oxygen <=> Cinnavalininate + 2 Superoxide + 2 Hydrogen peroxide + 2 H+ (R02670, EC 1.11.1.21, 1.11.1.6). Catalysed by catalase: katE (N643_05590); catalase-peroxidase: N643_18125.
- Indolepyruvate => Indole-3-acetaldehyde. Indolepyruvate <=> Indole-3-acetaldehyde + CO2 (R01974, EC 4.1.1.74). Catalysed by indolepyruvate decarboxylase: N643_10720.
- 2-Oxoadipate => Glutaryl-CoA. 2-Oxoadipate + CoA + NAD+ <=> Glutaryl-CoA + CO2 + NADH + H+ (R01933, EC 1.2.1.-). Catalysed by dihydrolipoyl dehydrogenase: N643_00715.
- Crotonoyl-CoA => (S)-3-Hydroxybutanoyl-CoA. (S)-3-Hydroxybutanoyl-CoA <=> Crotonoyl-CoA + H2O (R03026, EC 4.2.1.17). Catalysed by 3-hydroxyacyl-CoA dehydrogenase / enoyl-CoA hydratase / 3-hydroxybutyryl-CoA epimerase: fadJ (N643_10610); 3-hydroxyacyl-CoA dehydrogenase / enoyl-CoA hydratase / 3-hydroxybutyryl-CoA epimerase / enoyl-CoA isomerase: fadB (N643_17595).
- (S)-3-Hydroxybutanoyl-CoA => Acetoacetyl-CoA. (S)-3-Hydroxybutanoyl-CoA + NAD+ <=> Acetoacetyl-CoA + NADH + H+ (R01975, EC 1.1.1.35). Catalysed by 3-hydroxyacyl-CoA dehydrogenase / enoyl-CoA hydratase / 3-hydroxybutyryl-CoA epimerase: fadJ; 3-hydroxyacyl-CoA dehydrogenase / enoyl-CoA hydratase / 3-hydroxybutyryl-CoA epimerase / enoyl-CoA isomerase: fadB.
- Acetoacetyl-CoA => Acetyl-CoA. 2 Acetyl-CoA <=> CoA + Acetoacetyl-CoA (R00238, EC 2.3.1.9). Catalysed by acetyl-CoA C-acetyltransferase: N643_12865.
